Fatty acid oxidation in Lactococcus garvieae DCC43
Subsystem of AGORA2 Lactococcus garvieae DCC43, a genome-scale metabolic model of Lactococcus garvieae DCC43, version 2.01. It holds 9 reactions and 7 genes.
Reactions are grouped by the subsystem they have in other AGORA2 strains.

reaction | equation | compartment | EC | gene rule | PMID
acetyl-CoA C-acyltransferase (butanoyl-CoA) (r) | Acetyl-CoA + Butanoyl-CoA <-> 3-Oxohexanoyl-CoA + Coenzyme A | cytoplasm | 2.3.1.16 | WP_003136783.1 or C426_RS10545 or C426_RS10545 | -
acetyl-CoA C-acyltransferase (hexanoyl-CoA) (r) | Acetyl-CoA + Hexanoyl-CoA (n-C6:0CoA) <-> 3-Oxooctanoyl-CoA + Coenzyme A | cytoplasm | 2.3.1.16 | C426_RS10545 or WP_003136783.1 | -
acetyl-CoA C-acyltransferase (octanoyl-CoA) (r) | Acetyl-CoA + Octanoyl-CoA (n-C8:0CoA) <-> 3-Oxodecanoyl-CoA + Coenzyme A | cytoplasm | 2.3.1.16 | WP_003136783.1 or C426_RS10545 | -
acetyl-CoA C-acyltransferase (decanoyl-CoA) (r) | Acetyl-CoA + Decanoyl-CoA (n-C10:0CoA) <-> 3-Oxododecanoyl-CoA + Coenzyme A | cytoplasm | 2.3.1.16 | WP_003136783.1 or C426_RS10545 | -
acetyl-CoA C-acyltransferase (dodecanoyl-CoA) (r) | Acetyl-CoA + Dodecanoyl-CoA (n-C12:0CoA) <-> 3-Oxotetradecanoyl-CoA + Coenzyme A | cytoplasm | 2.3.1.16 | C426_RS10545 or WP_003136783.1 | -
acetyl-CoA C-acyltransferase (tetradecanoyl-CoA) (r) | Acetyl-CoA + Tetradecanoyl-CoA (n-C14:0CoA) <-> 3-oxopalmitoyl-CoA(4-) + Coenzyme A | cytoplasm | 2.3.1.16 | C426_RS10545 or WP_003136783.1 | -
O-Acylcarnitine acylhydrolase | Water + O-Acylcarnitine <-> R total + L-Carnitine + proton | cytoplasm | - | C426_RS03100 | -
Acetyl Coenzyme A Acp Transacylase | acyl carrier protein + Acetyl-CoA <-> Acetyl-ACP + Coenzyme A | cytoplasm | 2.3.1.38 | C426_RS05020 and C426_RS05000 | -
Palmitoyl-CoA:retinol O-acyltransferase | O2 + Palmitoyl-CoA (n-C16:0CoA) + All-trans-Retinol -> Retinyl Palmitate + Coenzyme A + Water | cytoplasm | - | WP_003135538.1 or C426_RS05300 | -

Genes: WP_003136783.1, C426_RS10545, C426_RS03100, C426_RS05020, C426_RS05000, WP_003135538.1, C426_RS05300